Glycerophospholipid metabolism in Gardnerella vaginalis JCP7276
Subsystem of 1261058.4 (emmamglass/Gardnerella_Pangenome), a genome-scale metabolic model of Gardnerella vaginalis JCP7276. It holds 8 reactions and 6 genes.
The model file names no subsystems; reactions are grouped by the subsystem or pathway that their identifiers have in BiGG, VMH, KEGG or MetaCyc, so a group may be only a fragment of its pathway.
Gene identifiers with a prefix, such as gvh:HMPREF9231_1244, appear to be sequence matches in KEGG and can belong to other species.

- Glycerol-3-phosphate + NAD <-> NADH + H+ + Glycerone-phosphate in the cytosol. 1.1.1.8-RXN (EC 1.1.1.94), encoded by gvh:HMPREF9231_1244.
- NADP + Glycerol-3-phosphate <-> NADPH + H+ + Glycerone-phosphate in the cytosol. Glycerol-3-Phosphate Dehydrogenase (Nad(P)+)-(Nadp) (EC 1.1.1.94), encoded by gvh:HMPREF9231_1244.
- ps_BS + H+ <-> Phosphatidylethanolamine + CO2 in the cytosol. Phsophatidyl-L-serine carboxy-lyase (EC 4.1.1.65), encoded by tts:Ththe16_1193.
- CTP + 1,2-diacyl-sn-glycerol 3-phosphate <-> PPi + CDP-diacylglycerol in the cytosol. CTP:phosphatidate cytidyltransferase (EC 2.7.7.41), encoded by gvg:HMPREF0421_20811.
- CDP-diacylglycerol + Glycerol-3-phosphate <-> Phosphatidylglycerophosphate + CMP + H+ in the cytosol. CDPdiacylglycerol:sn-glycerol-3-phosphate 3-phosphatidyltransferase (EC 2.7.8.5), encoded by gvg:HMPREF0421_20870 or gvg:HMPREF0421_20860.
- Phosphatidylglycerol + CDP-diacylglycerol <-> Cardiolipin + CMP + H+ in the cytosol. Cdp-Diacylglycerol:Phosphatidylglycerol 3-Phosphatidyltransferase (EC 2.7.8.-), encoded by gvg:HMPREF0421_20814.
- 2,3-Bis-O-(geranylgeranyl)glycerol 1-phosphate + 8 NADPH + 8 H+ -> (2S)-2,3-bis{[(3R,7R,11R)-3,7,11,15-tetramethylhexadecyl]oxy}propyl phosphate + 8 NADP in the cytosol. 2,3-bis-(O-phytany)l-sn-glycerol 1-phosphate:NADP+ oxidoreductase, no gene assigned.
- A + (2S)-2,3-bis{[(3R,7R,11R)-3,7,11,15-tetramethylhexadecyl]oxy}propyl phosphate <-> 2,3-Bis-O-(geranylgeranyl)glycerol 1-phosphate + AH2 in the cytosol. 2,3-bis-(O-phytanyl)-sn-glycerol 1-phosphate:acceptor oxidoreductase (EC 1.3.99.34), no gene assigned.

Genes: gvh:HMPREF9231_1244, tts:Ththe16_1193, gvg:HMPREF0421_20870, gvg:HMPREF0421_20860, gvg:HMPREF0421_20814, gvg:HMPREF0421_20811